# Pinene, camphor and geraniol degradation - Brucella melitensis M5-90
KEGG pathway bmg00907
Organism: Brucella melitensis M5-90 (Prokaryotes > Bacteria > Alphaproteobacteria > Brucella)
The steps and any description are KEGG's general ones. This genome's genes are matched to them by orthology.
Class: Metabolism > Metabolism of terpenoids and polyketides

Reactions:
3-Hydroxy-3-(4-methylpent-3-en-1-yl)glutaryl-CoA => 7-Methyl-3-oxo-6-octenoyl-CoA. 3-Hydroxy-3-(4-methylpent-3-en-1-yl)glutaryl-CoA <=> 7-Methyl-3-oxo-6-octenoyl-CoA + Acetate (R08090, EC 4.1.3.4). Catalysed by hydroxymethylglutaryl-CoA lyase: BM590_A0016.
(2E)-5-Methylhexa-2,4-dienoyl-CoA => 3-Hydroxy-5-methylhex-4-enoyl-CoA. (2E)-5-Methylhexa-2,4-dienoyl-CoA + H2O <=> 3-Hydroxy-5-methylhex-4-enoyl-CoA (R08093, EC 4.2.1.17). Catalysed by enoyl-CoA hydratase: BM590_A2172, BM590_B0216, BM590_B1077; 3-hydroxyacyl-CoA dehydrogenase / enoyl-CoA hydratase / 3-hydroxybutyryl-CoA epimerase: BM590_B0759.
3-Hydroxy-5-methylhex-4-enoyl-CoA => 5-Methyl-3-oxo-4-hexenoyl-CoA. 3-Hydroxy-5-methylhex-4-enoyl-CoA + NAD+ <=> 5-Methyl-3-oxo-4-hexenoyl-CoA + NADH + H+ (R08094, EC 1.1.1.35). Catalysed by 3-hydroxyacyl-CoA dehydrogenase / enoyl-CoA hydratase / 3-hydroxybutyryl-CoA epimerase: BM590_B0759.
cis-2-Methyl-5-isopropylhexa-2,5-dienoyl-CoA => 3-Hydroxy-2,6-dimethyl-5-methylene-heptanoyl-CoA. cis-2-Methyl-5-isopropylhexa-2,5-dienoyl-CoA + H2O <=> 3-Hydroxy-2,6-dimethyl-5-methylene-heptanoyl-CoA (R06411, EC 4.2.1.17). Catalysed by enoyl-CoA hydratase: BM590_A2172, BM590_B0216, BM590_B1077; 3-hydroxyacyl-CoA dehydrogenase / enoyl-CoA hydratase / 3-hydroxybutyryl-CoA epimerase: BM590_B0759.
trans-2-Methyl-5-isopropylhexa-2,5-dienoyl-CoA => 3-Hydroxy-2,6-dimethyl-5-methylene-heptanoyl-CoA. trans-2-Methyl-5-isopropylhexa-2,5-dienoyl-CoA + H2O <=> 3-Hydroxy-2,6-dimethyl-5-methylene-heptanoyl-CoA (R06412, EC 4.2.1.17). Catalysed by enoyl-CoA hydratase: BM590_A2172, BM590_B0216, BM590_B1077; 3-hydroxyacyl-CoA dehydrogenase / enoyl-CoA hydratase / 3-hydroxybutyryl-CoA epimerase: BM590_B0759.
